One subsystem of MYb375 (Mvgnu/glyclact), a genome-scale metabolic model of an organism or community that the file does not name: 16 reactions and 21 genes.
The model file names no subsystems; reactions are grouped by the subsystem or pathway that their identifiers have in BiGG, VMH, KEGG or MetaCyc, so a group may be only a fragment of its pathway.

1. 4-hydroxy-L-threonine aldolase
   4-Hydroxy-L-threonine <-> Glycolaldehyde + Glycine  (cytosol)
   Genes: NOEGBLFC_00814

2. Glycine hydroxymethyltransferase, reversible, EC 2.1.2.1
   L-Serine + 5,6,7,8-Tetrahydrofolate <-> Glycine + H2O + 5,10-Methylenetetrahydrofolate  (cytosol)
   Genes: NOEGBLFC_04416
   Rhea 15481, 15482; KEGG R00945; MetaNetX MNXR100142

3. Glycine C-acetyltransferase, EC 2.3.1.29, 2.3.1.37
   Acetyl-CoA + Glycine <-> L-2-Amino-3-oxobutanoate + Coenzyme A  (cytosol)
   Genes: NOEGBLFC_01316
   Rhea 20736, 20737; KEGG R00371; MetaNetX MNXR100313

4. (S)-alpha-hydroxyglutarate dehydrogenase, EC 1.1.1.272, 1.1.1.399
   (S)-2-Hydroxyglutarate + Nicotinamide adenine dinucleotide <-> 2-Oxoglutarate + H+ + Nicotinamide adenine dinucleotide - reduced  (cytosol)
   Genes: NOEGBLFC_01748
   MetaNetX MNXR95630

5. D-serine dehydrogenase
   Nicotinamide adenine dinucleotide phosphate + D-Serine <-> 2-Aminomalonate semialdehyde + H+ + Nicotinamide adenine dinucleotide phosphate - reduced  (cytosol)
   Genes: NOEGBLFC_03144
   Rhea 30107, 30108; MetaNetX MNXR97797

6. L-serine dehydrogenase, EC 1.1.1.276
   Nicotinamide adenine dinucleotide phosphate + L-Serine <-> 2-Aminomalonate semialdehyde + H+ + Nicotinamide adenine dinucleotide phosphate - reduced  (cytosol)
   Genes: NOEGBLFC_00733 or NOEGBLFC_03144
   Rhea 21596, 21597; KEGG R06126; MetaNetX MNXR101242

7. Glycerate kinase, EC 2.7.1.165, 2.7.1.31
   ATP + (R)-Glycerate -> D-Glycerate 2-phosphate + ADP + H+  (cytosol)
   Genes: NOEGBLFC_02784
   Rhea 27377, 27378; KEGG R08572; MetaNetX MNXR100329

8. Phosphoglycerate dehydrogenase, EC 1.1.1.95
   3-Phospho-D-glycerate + Nicotinamide adenine dinucleotide -> 3-Phosphohydroxypyruvate + H+ + Nicotinamide adenine dinucleotide - reduced  (cytosol)
   Genes: NOEGBLFC_01748 or NOEGBLFC_02580
   Rhea 12641, 12642; KEGG R01513; MetaNetX MNXR102527

9. Phosphoserine transaminase, EC 2.6.1.52
   3-Phosphohydroxypyruvate + L-Glutamate -> 2-Oxoglutarate + O-Phospho-L-serine  (cytosol)
   Genes: NOEGBLFC_00840
   Rhea 14329, 14330; KEGG R04173; MetaNetX MNXR103225

10. Phosphoserine phosphatase (L-serine), EC 3.1.3.3
   H2O + O-Phospho-L-serine -> Phosphate + L-Serine  (cytosol)
   Genes: NOEGBLFC_02572 or (NOEGBLFC_00781 and NOEGBLFC_02978)
   Rhea 21208, 21209; KEGG R00582; MetaNetX MNXR103260

11. L-serine deaminase, EC 4.3.1.15, 4.3.1.17, 4.3.1.19
   L-Serine -> Ammonium + Pyruvate  (cytosol)
   Genes: NOEGBLFC_01807 or NOEGBLFC_02834 or NOEGBLFC_03623
   Rhea 19169, 19170; KEGG R00220, R00223; MetaNetX MNXR104339

12. Phospho-L-serine phosphatase (periplasmic), EC 3.1.3.3
   H2O + O-Phospho-L-serine -> Phosphate + L-Serine  (periplasm)
   Genes: NOEGBLFC_03746
   Rhea 21208, 21209; KEGG R00582; MetaNetX MNXR103260

13. Sarcosine oxidase, EC 1.5.3.1
   H2O + O2 + Sarcosine -> Formaldehyde + Glycine + Hydrogen peroxide  (cytosol)
   Genes: NOEGBLFC_00986 or NOEGBLFC_02870
   Rhea 13313, 13314; KEGG R00610; MetaNetX MNXR104272

14. D-serine deaminase, EC 4.3.1.18
   D-Serine -> Ammonium + Pyruvate  (cytosol)
   Genes: NOEGBLFC_03438
   Rhea 13977, 13978; KEGG R00221; MetaNetX MNXR104338

15. S-2-hydroxyglutarate oxidase
   (S)-2-Hydroxyglutarate + O2 -> 2-Oxoglutarate + Hydrogen peroxide  (cytosol)

16. L-threonine dehydrogenase, EC 1.1.1.103
   Nicotinamide adenine dinucleotide + L-Threonine -> L-2-Amino-3-oxobutanoate + H+ + Nicotinamide adenine dinucleotide - reduced  (cytosol)
   Genes: NOEGBLFC_01315 or NOEGBLFC_04365
   Rhea 13161, 13162; KEGG R01465; MetaNetX MNXR103402

Genes: NOEGBLFC_00814, NOEGBLFC_01748, NOEGBLFC_03144, NOEGBLFC_04416, NOEGBLFC_01316, NOEGBLFC_02784, NOEGBLFC_00733, NOEGBLFC_02580, NOEGBLFC_00840, NOEGBLFC_02572, NOEGBLFC_00781, NOEGBLFC_02978, NOEGBLFC_03746, NOEGBLFC_00986, NOEGBLFC_02870, NOEGBLFC_03438, NOEGBLFC_01807, NOEGBLFC_02834, NOEGBLFC_03623, NOEGBLFC_01315, NOEGBLFC_04365

Subsystem: Glycine and Serine Metabolism